A KEGG organism pathway
Organism: Bacillus sp. Man122 (Prokaryotes > Bacteria > Bacilli > Bacillus)
The steps and any description are KEGG's general ones. This genome's genes are matched to them by orthology.
Only part of this genome's gene assignments is listed here.

[Reaction sequence 1 (genes listed for only part of it)]
1. L-Arginine => Agmatine. Reaction R00566.
2. Agmatine => Putrescine. Agmatine + H2O <=> Putrescine + Urea (R01157, EC 3.5.3.11). Catalysed by agmatinase: speB (MAK48_19365).
3. New starting compound: S-Adenosyl-L-methionine => S-Adenosylmethioninamine. S-Adenosyl-L-methionine + H+ <=> S-Adenosylmethioninamine + CO2 (R00178, EC 4.1.1.50). Catalysed by S-adenosylmethionine decarboxylase: speD (MAK48_14855).
4. S-Adenosylmethioninamine + Putrescine => Spermidine. Reaction R01920.

[Reaction sequence 2 (genes listed for only part of it)]
1. L-Glutamate => L-Glutamyl 5-phosphate. ATP + L-Glutamate <=> ADP + L-Glutamyl 5-phosphate (R00239, EC 2.7.2.11). Catalysed by glutamate 5-kinase: proB (MAK48_07150), proB (MAK48_10195).
2. L-Glutamyl 5-phosphate => L-Glutamate 5-semialdehyde. L-Glutamate 5-semialdehyde + Orthophosphate + NADP+ <=> L-Glutamyl 5-phosphate + NADPH + H+ (R03313, EC 1.2.1.41). Catalysed by glutamate-5-semialdehyde dehydrogenase: proA (MAK48_07155).
3. L-Glutamate 5-semialdehyde <=> (S)-1-Pyrroline-5-carboxylate. L-Glutamate 5-semialdehyde <=> (S)-1-Pyrroline-5-carboxylate + H2O (R03314). Non-enzymatic.
4. (S)-1-Pyrroline-5-carboxylate <=> L-Proline. Reaction R01251.

[Further reactions]
L-Arginine => L-Ornithine. L-Arginine + H2O <=> L-Ornithine + Urea (R00551, EC 3.5.3.1). Catalysed by arginase: rocF (MAK48_20820).
N(omega)-Hydroxyarginine => Nitric oxide. 2 N(omega)-Hydroxyarginine + Reduced flavodoxin + 2 Oxygen <=> 2 L-Citrulline + 2 Nitric oxide + Oxidized flavodoxin + 2 H2O (R11713, EC 1.14.14.47). Catalysed by nitric-oxide synthase, bacterial: nosA (MAK48_04175).
L-Arginine => N(omega)-Hydroxyarginine. 2 L-Arginine + 2 Reduced flavodoxin + 2 Oxygen <=> 2 N(omega)-Hydroxyarginine + 2 Oxidized flavodoxin + 2 H2O (R11712, EC 1.14.14.47). Catalysed by nitric-oxide synthase, bacterial: nosA.
L-erythro-4-Hydroxyglutamate => (4R)-4-Hydroxy-2-oxoglutarate. L-erythro-4-Hydroxyglutamate + 2-Oxoglutarate <=> (4R)-4-Hydroxy-2-oxoglutarate + L-Glutamate (R05052, EC 2.6.1.1). Catalysed by aspartate aminotransferase: aspB (MAK48_11350).
L-erythro-4-Hydroxyglutamate => (4R)-4-Hydroxy-2-oxoglutarate. D-Aspartate + (4R)-4-Hydroxy-2-oxoglutarate <=> Oxaloacetate + L-erythro-4-Hydroxyglutamate (R05053, EC 2.6.1.21). Catalysed by D-alanine transaminase: dat (MAK48_05285).

The pathway described above: Arginine and proline metabolism - Bacillus sp. Man122
KEGG pathway bacm00330
Class: Metabolism > Amino acid metabolism
